Cardiolipin Biosynthesis CL(i-13:0/a-15:0/i-16:0/i-20:0) (SMP0055780, PW056697)

Organism: Homo sapiens
Category: Disease

Description:
Cardiolipin (CL) is an important component of the inner mitochondrial membrane where it constitutes about 20% of the total lipid composition. It is essential for the optimal function of numerous enzymes that are involved in mitochondrial energy metabolism. (Wikipedia) Cardiolipin biosynthesis occurs mainly in the mitochondria, but there also exists an alternative synthesis route for CDP-diacylglycerol that takes place in the endoplasmic reticulum. This second route may supplement this pathway. All membrane-localized enzymes are coloured dark green in the image. First, dihydroxyacetone phosphate (or glycerone phosphate) from glycolysis is used by the cytosolic enzyme glycerol-3-phosphate dehydrogenase [NAD(+)] to synthesize sn-glycerol 3-phosphate. Second, the mitochondrial outer membrane enzyme glycerol-3-phosphate acyltransferase esterifies an acyl-group to the sn-1 position of sn-glycerol 3-phosphate to form 1-acyl-sn-glycerol 3-phosphate (lysophosphatidic acid or LPA). Third, the enzyme 1-acyl-sn-glycerol-3-phosphate acyltransferase converts LPA into phosphatidic acid (PA or 1,2-diacyl-sn-glycerol 3-phosphate) by esterifying an acyl-group to the sn-2 position of the glycerol backbone. PA is then transferred to the inner mitochondrial membrane to continue cardiolipin synthesis. Fourth, magnesium-dependent phosphatidate cytidylyltransferase catalyzes the conversion of PA into CDP-diacylglycerol. Fifth, CDP-diacylglycerol--glycerol-3-phosphate 3-phosphatidyltransferase synthesizes phosphatidylglycerophosphate (PGP). Sixth, phosphatidylglycerophosphatase and protein-tyrosine phosphatase dephosphorylates PGP to form phosphatidylglycerol (PG). Last, cardiolipin synthase catalyzes the synthesis of cardiolipin by transferring a phosphatidyl group from a second CDP-diacylglycerol to PG. It requires a divalent metal cation cofactor. Newly synthesized cardiolipins undergo remodeling, a process carried out by the enzyme tafazzin. A mutated tafazzin gene disrupts this post-synthetic remodeling and causes Barth syndrome (BTHS), an X-linked human disease (PMID: 16973164). BTHS patients seem to lack acyl specificity and consequently, many potential cardiolipin species can exist (PMID: 16226238).

Steps:
1. NADH + Dihydroxyacetone phosphate + Hydrogen Ion => NAD + Glycerol 3-phosphate; catalyst: Glycerol-3-phosphate dehydrogenase [NAD(+)], cytoplasmic (GPD1)
2. Isotridecanoyl-CoA + Glycerol 3-phosphate => Coenzyme A + LPA(i-13:0/0:0); catalyst: Glycerol-3-phosphate acyltransferase 1, mitochondrial (GPAM)
3. LPA(i-13:0/0:0) + Anteisopentadecanoyl-CoA => Coenzyme A + PA(i-13:0/a-15:0); catalyst: 1-acyl-sn-glycerol-3-phosphate acyltransferase epsilon (AGPAT5)
4. Cytidine triphosphate + PA(i-13:0/a-15:0) => CDP-DG(i-13:0/a-15:0) + Pyrophosphate; catalyst: Phosphatidate cytidylyltransferase 2 (CDS2); EC 2.7.7.41
5. CDP-DG(i-13:0/a-15:0) + Glycerol 3-phosphate => PGP(i-13:0/a-15:0) + Cytidine monophosphate; catalyst: CDP-diacylglycerol--glycerol-3-phosphate 3-phosphatidyltransferase, mitochondrial (PGS1); EC 2.7.8.5
6. PGP(i-13:0/a-15:0) + Water => PG(i-13:0/a-15:0) + Phosphate; catalyst: Phosphatidylglycerophosphatase and protein-tyrosine phosphatase 1 (PTPMT1)
7. PG(i-13:0/a-15:0) + CDP-DG(i-16:0/i-20:0) => Cytidine monophosphate + CL(i-13:0/a-15:0/i-16:0/i-20:0); catalyst: Cardiolipin synthase (CRLS1)

Linked pathways:
Glycolysis via Dihydroxyacetone phosphate

Proteins:
Phosphatidate cytidylyltransferase 2 (CDS2, O95674); Cardiolipin synthase (CRLS1, Q9UJA2); CDP-diacylglycerol--glycerol-3-phosphate 3-phosphatidyltransferase, mitochondrial (PGS1, Q32NB8); Glycerol-3-phosphate acyltransferase 1, mitochondrial (GPAM, Q9HCL2); Glycerol-3-phosphate dehydrogenase [NAD(+)], cytoplasmic (GPD1, P21695); Phosphatidylglycerophosphatase and protein-tyrosine phosphatase 1 (PTPMT1, Q8WUK0); 1-acyl-sn-glycerol-3-phosphate acyltransferase epsilon (AGPAT5, Q9NUQ2)

Metabolites:
Anteisopentadecanoyl-CoA; CDP-DG(i-13:0/a-15:0); CDP-DG(i-16:0/i-20:0); CL(i-13:0/a-15:0/i-16:0/i-20:0); Coenzyme A; Cytidine monophosphate; Cytidine triphosphate; Dihydroxyacetone phosphate; Glycerol 3-phosphate; Hydrogen Ion; Isotridecanoyl-CoA; LPA(i-13:0/0:0); NAD; NADH; PA(i-13:0/a-15:0); PG(i-13:0/a-15:0); PGP(i-13:0/a-15:0); Phosphate; Pyrophosphate; Water

References:
PMID 16678169, PMID 21173190, PMID 22409430, PMID 18238778, PMID 16460752, PMID 24549054, PMID 7772607, PMID 14702039, PMID 17974005